Reactions with no subsystem in an organism or community that the file does not name (part 4 of 6)
Subsystem of model_updatedBiggDatabase (BioSystemsUM/bit-analysis), a genome-scale metabolic model of an organism or community that the file does not name. It holds 842 reactions and 465 genes.

375. h2o c+2.0nad c+uacmam c→3.0h c+2.0nadh c+uacmamu c (UACMAMO__cytop), EC 1.1.1.336
   uacmam c UDP-N-acetyl-D-mannosamine + 2 nad c Nicotinamide adenine dinucleotide + h2o c H2O H2O → 3 h c H+ + 2 nadh c Nicotinamide adenine dinucleotide - reduced + uacmamu c UDP-N-acetyl-D-mannosaminouronate  (cytosol)
   Genes: NP_214836

376. h c+hdeacp c+malacp c→co2 c+3oxocdacp c+acp c (MCMAT8__cytop)
   h c H+ + hdeacp c Hexadecanoyl acyl carrier protein + malacp_c_Malonyl acyl carrier protein → co2 c CO2 CO2 + 3oxocdacp c 3 Oxooctadecanoyl acp + acp c Acyl carrier Protein  (cytosol)
   Genes: NP_216761 or NP_216762 or NP_216898

377. h c+nadh c+t3c9palmeACP c→hdeACP c+nad c (EAR161x__cytop), EC 1.3.1.9
   h c H+ + nadh c Nicotinamide adenine dinucleotide - reduced + t3c9palmeACP c Trans-3-cis-9-palmitoleoyl-[acyl-carrier protein] → hdeACP c Cis-hexadec-9-enoyl-[acyl-carrier protein] (n-C16:1) + nad c Nicotinamide adenine dinucleotide  (cytosol)
   Genes: NP_215283 or NP_216000

378. 3c2hmp c+nad c→3c4mop c+h c+nadh c (IPMD__cytop), EC 1.1.1.85
   3c2hmp c 3-Carboxy-2-hydroxy-4-methylpentanoate + nad c Nicotinamide adenine dinucleotide → h c H+ + nadh c Nicotinamide adenine dinucleotide - reduced + 3c4mop c 3-Carboxy-4-methyl-2-oxopentanoate  (cytosol)
   Genes: NP_217511

379. akg c+h c+al26da c⇌glu L c+acamoxm c (ADPTA__cytop)
   akg c 2-Oxoglutarate + h c H+ + al26da c N6 Acetyl LL 2 6 diaminoheptanedioate ⇌ glu L c L-Glutamate + acamoxm c N Acetyl L 2 amino 6 oxopimelate C9H11NO6  (cytosol)

380. akg c+asp L c⇌glu L c+oaa c (ASPTA__cytop), EC 2.6.1.1
   akg c 2-Oxoglutarate + asp L c L-Aspartate ⇌ glu L c L-Glutamate + oaa c Oxaloacetate  (cytosol)
   Genes: NP_218082 or NP_214851 or NP_216810 or NP_214589 or NP_215373 or NP_218289 or NP_215694

381. glu L c+h c→4abut c+co2 c (GLUDC__cytop), EC 4.1.1.15
   h c H+ + glu L c L-Glutamate → 4abut c 4-Aminobutanoate + co2 c CO2 CO2  (cytosol)
   Genes: NP_217949

382. atp c+glu L c+trnaglu c→amp c+glutrna c+ppi c (GLUTRS__cytop), EC 6.1.1.17, 6.1.1.24
   trnaglu c TRNA (Glu) + glu L c L-Glutamate + atp c ATP C10H12N5O13P3 → amp c AMP C10H12N5O7P + ppi c Diphosphate + glutrna c L-Glutamyl-tRNA(Glu)  (cytosol)
   Genes: YP_177915

383. glutrna c+h c+nadph c→glu1sa c+nadp c+trnaglu c (GLUTRR__cytop), EC 1.2.1.70
   h c H+ + nadph c Nicotinamide adenine dinucleotide phosphate - reduced + glutrna c L-Glutamyl-tRNA(Glu) → trnaglu c TRNA (Glu) + nadp c Nicotinamide adenine dinucleotide phosphate + glu1sa c L-Glutamate 1-semialdehyde  (cytosol)
   Genes: NP_215023

384. glu1sa c⇌5aop c (G1SAT__cytop), EC 5.4.3.8
   glu1sa c L-Glutamate 1-semialdehyde ⇌ 5aop c 5-Amino-4-oxopentanoate  (cytosol)
   Genes: NP_215038

385. 2.05aop c→h c+2.0h2o c+ppbng c (PPBNGS__cytop), EC 4.2.1.24
   2 5aop c 5-Amino-4-oxopentanoate → h c H+ + ppbng c Porphobilinogen + 2 h2o c H2O H2O  (cytosol)
   Genes: NP_215026

386. 2.0h c+2.0o2s c⇌h2o2 c+o2 c (SPODM__cytop), EC 1.15.1.1
   2 h c H+ + 2 o2s c Superoxide anion → h2o2 c Hydrogen peroxide + o2 c O2 O2  (cytosol)
   Genes: NP_218363 Closed in the default model.

387. h c+nadh c+2thdeacp c→nad c+hdeacp c (HDMAT7__cytop)
   h c H+ + nadh c Nicotinamide adenine dinucleotide - reduced + 2thdeacp c Trans Hexadec 2 enoyl acyl carrier protein → nad c Nicotinamide adenine dinucleotide + hdeacp c Hexadecanoyl acyl carrier protein  (cytosol)
   Genes: NP_216000

388. h c+nadh c+sucsal c⇌ghb c+nad c (GHBDHx__cytop), EC 1.1.1.61
   sucsal c Succinic semialdehyde + h c H+ + nadh c Nicotinamide adenine dinucleotide - reduced ⇌ ghb c Gamma-hydroxybutyrate + nad c Nicotinamide adenine dinucleotide  (cytosol)
   Genes: NP_215265

389. chol c+nad c→betald c+h c+nadh c (CHOLD__cytop), EC 1.1.1.1
   nad c Nicotinamide adenine dinucleotide + chol c Choline C5H14NO → h c H+ + nadh c Nicotinamide adenine dinucleotide - reduced + betald c Betaine aldehyde  (cytosol)
   Genes: NP_215211 or NP_215795

390. h c+nadph c+ogmeACP c→hgmeACP c+nadp c (OGMEACPR__cytop)
   h c H+ + nadph c Nicotinamide adenine dinucleotide phosphate - reduced + ogmeACP c 3-Oxo-glutaryl-[acyl-carrier protein] methyl ester → nadp c Nicotinamide adenine dinucleotide phosphate + hgmeACP c 3-Hydroxyglutaryl-[acyl-carrier protein] methyl ester  (cytosol)
   Genes: NP_215279 or NP_217373 or NP_215999 or NP_215442 or NP_218047 or NP_215201 or YP_177905 or NP_215283 or NP_216230 or NP_215660 or NP_215866 or NP_216457 or NP_216444 or NP_218065 or NP_218076 or NP_218066 or NP_214662 or NP_217266 or NP_216518

391. h c+malACP c+ocACP c→3odecACP c+ACP c+co2 c (3OAS100__cytop), EC 2.3.1.86
   ocACP c Octanoyl-ACP (n-C8:0ACP) + h c H+ + malACP c Malonyl-[acyl-carrier protein] → co2 c CO2 CO2 + ACP c Acyl carrier protein + 3odecACP c 3-Oxodecanoyl-[acyl-carrier protein]  (cytosol)
   Genes: NP_216761 or NP_216762

392. h c+nadph c+tmrs2eACP c→myrsACP c+nadp c (EAR140y__cytop), EC 2.3.1.86
   h c H+ + nadph c Nicotinamide adenine dinucleotide phosphate - reduced + tmrs2eACP c Trans-Tetradec-2-enoyl-[acyl-carrier protein] → nadp c Nicotinamide adenine dinucleotide phosphate + myrsACP c Myristoyl-ACP (n-C14:0ACP)  (cytosol)
   Genes: NP_215283 or NP_216000

393. h c+malACP c+myrsACP c→3opalmACP c+ACP c+co2 c (3OAS160__cytop), EC 2.3.1.86
   h c H+ + malACP c Malonyl-[acyl-carrier protein] + myrsACP c Myristoyl-ACP (n-C14:0ACP) → co2 c CO2 CO2 + 3opalmACP c 3-Oxohexadecanoyl-[acyl-carrier protein] + ACP c Acyl carrier protein  (cytosol)
   Genes: NP_216761 or NP_216762

394. adn c+h c+h2o c→ins c+nh4 c (ADA__cytop), EC 3.5.4.4
   h c H+ + adn c Adenosine + h2o c H2O H2O → ins c Inosine + nh4 c Ammonium  (cytosol)
   Genes: NP_218269 or NP_217830

395. h2o c+ins c→hxan c+rib D c (INSH__cytop), EC 3.2.2.1, 3.2.2.2, 3.2.2.8
   ins c Inosine + h2o c H2O H2O → rib D c D-Ribose + hxan c Hypoxanthine  (cytosol)
   Genes: NP_217910

396. hxan c+prpp c→imp c+ppi c (HXPRT__cytop), EC 2.4.2.8
   prpp c 5-Phospho-alpha-D-ribose 1-diphosphate + hxan c Hypoxanthine → imp c IMP C10H11N4O8P + ppi c Diphosphate  (cytosol)
   Genes: NP_218141

397. h2o c+imp c⇌fprica c (IMPC__cytop), EC 3.5.4.10, 2.1.2.3
   imp c IMP C10H11N4O8P + h2o c H2O H2O ⇌ fprica c 5-Formamido-1-(5-phospho-D-ribosyl)imidazole-4-carboxamide  (cytosol)
   Genes: NP_215472

398. 10fthf c+aicar c⇌fprica c+thf c (AICART__cytop), EC 2.1.2.3
   aicar c 5-Amino-1-(5-Phospho-D-ribosyl)imidazole-4-carboxamide + 10fthf c 10-Formyltetrahydrofolate ⇌ thf c 5,6,7,8-Tetrahydrofolate + fprica c 5-Formamido-1-(5-phospho-D-ribosyl)imidazole-4-carboxamide  (cytosol)
   Genes: NP_215472

399. ser L c+thf c⇌gly c+h2o c+mlthf c (GHMT2r__cytop), EC 2.1.2.1
   thf c 5,6,7,8-Tetrahydrofolate + ser L c L-Serine ⇌ gly c Glycine + mlthf c 5,10-Methylenetetrahydrofolate + h2o c H2O H2O  (cytosol)
   Genes: YP_177787 or NP_214584

400. dump c+mlthf c⇌dhf c+dtmp c (TMDS_copy2__cytop), EC 2.1.1.45
   mlthf c 5,10-Methylenetetrahydrofolate + dump c DUMP C9H11N2O8P ⇌ dtmp c DTMP C10H13N2O8P + dhf c 7,8-Dihydrofolate  (cytosol)
   Genes: NP_217280

401. dump c+mlthf c→dhf c+dtmp c (TMDS_copy1__cytop), EC 2.1.1.45
   mlthf c 5,10-Methylenetetrahydrofolate + dump c DUMP C9H11N2O8P → dtmp c DTMP C10H13N2O8P + dhf c 7,8-Dihydrofolate  (cytosol)

402. asp L c+gtp c+imp c→dcamp c+gdp c+2.0h c+pi c (ADSS__cytop), EC 6.3.4.4
   imp c IMP C10H11N4O8P + asp L c L-Aspartate + gtp c GTP C10H12N5O14P3 → pi c Phosphate + gdp c GDP C10H12N5O11P2 + 2 h c H+ + dcamp c N6-(1,2-Dicarboxyethyl)-AMP  (cytosol)
   Genes: NP_214871

403. dcamp c⇌amp c+fum c (ADSL1r__cytop), EC 4.3.2.2
   dcamp c N6-(1,2-Dicarboxyethyl)-AMP ⇌ amp c AMP C10H12N5O7P + fum c Fumarate  (cytosol)
   Genes: NP_215291

404. fum c+mql8 c→mqn8 c+succ c (FRD2__cytop)
   mql8 c Menaquinol 8 + fum c Fumarate → mqn8 c Menaquinone 8 + succ c Succinate  (cytosol)

405. dhor S c+mqn8 c→mql8 c+orot c (DHORD5__cytop)
   mqn8 c Menaquinone 8 + dhor S c (S)-Dihydroorotate → mql8 c Menaquinol 8 + orot c Orotate C5H3N2O4  (cytosol)
   Genes: NP_216655

406. lac L c+mqn8 c→mql8 c+pyr c (L_LACD3__cytop), EC 1.1.2.3
   mqn8 c Menaquinone 8 + lac L c L-Lactate → mql8 c Menaquinol 8 + pyr c Pyruvate  (cytosol)
   Genes: NP_216388 or NP_215208

407. atp c+hco3 c+pyr c→adp c+h c+oaa c+pi c (PC__cytop), EC 6.4.1.1
   pyr c Pyruvate + atp c ATP C10H12N5O13P3 + hco3 c Bicarbonate → pi c Phosphate + adp c ADP C10H12N5O10P2 + h c H+ + oaa c Oxaloacetate  (cytosol)
   Genes: NP_217483

408. h c+nadph c+uaccg c→nadp c+uamr c (UAPGR__cytop), EC 1.3.1.98
   h c H+ + nadph c Nicotinamide adenine dinucleotide phosphate - reduced + uaccg c UDP-N-acetyl-3-O-(1-carboxyvinyl)-D-glucosamine → uamr c UDP-N-acetylmuramate + nadp c Nicotinamide adenine dinucleotide phosphate  (cytosol)
   Genes: NP_214996

409. LalaDgluMdap c+atp c+uamr c→adp c+h c+pi c+ugmd c (UM3PL__cytop)
   uamr c UDP-N-acetylmuramate + LalaDgluMdap c L-alanine-D-glutamate-meso-2,6-diaminoheptanedioate + atp c ATP C10H12N5O13P3 → pi c Phosphate + adp c ADP C10H12N5O10P2 + h c H+ + ugmd c UDP-N-acetylmuramoyl-L-alanyl-D-gamma-glutamyl-meso-2,6-diaminopimelate  (cytosol)
   Genes: NP_216668

410. gdpofuc c+h c+nadph c→gdpfuc c+nadp c (GOFUCR__cytop), EC 1.1.1.271
   gdpofuc c GDP-4-oxo-L-fucose + h c H+ + nadph c Nicotinamide adenine dinucleotide phosphate - reduced → nadp c Nicotinamide adenine dinucleotide phosphate + gdpfuc c GDP-L-fucose  (cytosol)
   Genes: NP_216028

411. h c+mal L c→co2 c+lac L c (MALLAC__cytop)
   h c H+ + mal L c L-Malate → co2 c CO2 CO2 + lac L c L-Lactate  (cytosol)
   Genes: NP_216848

412. lac L c+q8 c→pyr c+q8h2 c (L_LACD2__cytop), EC 1.1.2.3
   lac L c L-Lactate + q8 c Ubiquinone-8 → q8h2 c Ubiquinol-8 + pyr c Pyruvate  (cytosol)
   Genes: NP_216388 or NP_215208

413. acnam c⇌acmana c+pyr c (ACNML__cytop), EC 4.1.3.3
   acnam c N-Acetylneuraminate ⇌ acmana c N-Acetyl-D-mannosamine + pyr c Pyruvate  (cytosol)
   Genes: NP_217269

414. acmana c+atp c→acmanap c+adp c+h c (AMANK__cytop), EC 2.7.1.60
   acmana c N-Acetyl-D-mannosamine + atp c ATP C10H12N5O13P3 → adp c ADP C10H12N5O10P2 + h c H+ + acmanap c N-Acetyl-D-mannosamine 6-phosphate  (cytosol)
   Genes: NP_215164

415. h c+nadph c+t3c11vaceACP c→nadp c+octeACP c (EAR181y__cytop), EC 1.3.1.10
   h c H+ + nadph c Nicotinamide adenine dinucleotide phosphate - reduced + t3c11vaceACP c Trans-3-cis-11-vacceoyl-[acyl-carrier protein] → nadp c Nicotinamide adenine dinucleotide phosphate + octeACP c Cis-octadec-11-enoyl-[acyl-carrier protein] (n-C18:1)  (cytosol)
   Genes: NP_215283 or NP_216000

416. 3mop c+h c→co2 c+2mbald c (3MOPDC__cytop), EC 4.1.1.72
   h c H+ + 3mop c (S)-3-Methyl-2-oxopentanoate → 2mbald c 2 methylbutyraldehyde C5H10O + co2 c CO2 CO2  (cytosol)

417. h c+nadh c+toctd2eACP c→nad c+ocdcaACP c (EAR180x__cytop), EC 1.3.1.9
   h c H+ + nadh c Nicotinamide adenine dinucleotide - reduced + toctd2eACP c Trans-octadec-2-enoyl-[acyl-carrier protein] → nad c Nicotinamide adenine dinucleotide + ocdcaACP c Octadecanoyl-ACP (n-C18:0ACP)  (cytosol)
   Genes: NP_215283 or NP_216000

418. 2omph c+2.0atp c+3.0h2o c+nad c→2ombzl c+2.0adp c+3.0h c+nadh c+2.0pi c (OMPHHX3__cytop)
   2omph c 2-Octaprenyl-6-methoxyphenol + nad c Nicotinamide adenine dinucleotide + 2 atp c ATP C10H12N5O13P3 + 3 h2o c H2O H2O → 2 pi c Phosphate + 2 adp c ADP C10H12N5O10P2 + 2ombzl c 2-Octaprenyl-6-methoxy-1,4-benzoquinol + 3 h c H+ + nadh c Nicotinamide adenine dinucleotide - reduced  (cytosol)

419. 2ombzl c+amet c→2ommbl c+ahcys c+h c (OMBZLM__cytop), EC 2.1.1.201
   2ombzl c 2-Octaprenyl-6-methoxy-1,4-benzoquinol + amet c S-Adenosyl-L-methionine → ahcys c S-Adenosyl-L-homocysteine + h c H+ + 2ommbl c 2-Octaprenyl-3-methyl-6-methoxy- 1,4-benzoquinol  (cytosol)
   Genes: YP_177738

420. accoa c+h c+malacp c→co2 c+coa c+aaacp c (kaasIII__cytop)
   accoa c Acetyl-CoA + h c H+ + malacp_c_Malonyl acyl carrier protein → aaacp c Acetoacetyl acyl carrier protein + co2 c CO2 CO2 + coa c Coenzyme A  (cytosol)

421. h c+nadph c+aaacp c→nadp c+3hbacp c (HBUR1__cytop)
   h c H+ + nadph c Nicotinamide adenine dinucleotide phosphate - reduced + aaacp c Acetoacetyl acyl carrier protein → nadp c Nicotinamide adenine dinucleotide phosphate + 3hbacp c 3R 3 Hydroxybutanoyl acyl carrier protein  (cytosol)
   Genes: NP_215279 or NP_217373 or NP_215999 or NP_215442 or NP_218047 or NP_215201 or YP_177905 or NP_215283 or NP_216230 or NP_215660 or NP_215866 or NP_216457 or NP_216444 or NP_217740 or NP_218065 or NP_218076 or NP_218066 or NP_214662 or NP_217266

422. atp c+coa c+glutar c→adp c+pi c+glutcoa c (GLCOAS__cytop), EC 6.2.1.6
   glutar c Glutarate + atp c ATP C10H12N5O13P3 + coa c Coenzyme A → pi c Phosphate + adp c ADP C10H12N5O10P2 + glutcoa c Glutaryl-CoA mitochondria  (cytosol)
   Genes: NP_215467

423. malt c+pi c→glc D c+g1p B c (MPL__cytop), EC 2.4.1.8
   pi c Phosphate + malt c Maltose C12H22O11 → g1p B c Beta D Glucose 1 phosphate C6H11O9P + glc D c D-Glucose  (cytosol)
   Genes: NP_217918

424. atp c+glc D c→adp c+g6p c+h c (HEX1__cytop), EC 2.7.1.2, 2.7.1.1
   glc D c D-Glucose + atp c ATP C10H12N5O13P3 → adp c ADP C10H12N5O10P2 + h c H+ + g6p c D-Glucose 6-phosphate  (cytosol)
   Genes: NP_215164

425. g6p c⇌f6p c (PGI__cytop), EC 5.3.1.9
   g6p c D-Glucose 6-phosphate ⇌ f6p c D-Fructose 6-phosphate  (cytosol)
   Genes: NP_215461

426. f6p c+gln L c→gam6p c+glu L c (GF6PTA__cytop), EC 2.6.1.16
   f6p c D-Fructose 6-phosphate + gln L c L-Glutamine → gam6p c D-Glucosamine 6-phosphate + glu L c L-Glutamate  (cytosol)
   Genes: NP_217953

427. gam1p c⇌gam6p c (PGAMT__cytop), EC 5.4.2.10
   gam1p c D-Glucosamine 1-phosphate ⇌ gam6p c D-Glucosamine 6-phosphate  (cytosol)
   Genes: NP_217774 or NP_217825 or NP_217958

428. akg c+val L c⇌3mob c+glu L c (VALTA__cytop), EC 2.6.1.6, 2.6.1.42
   akg c 2-Oxoglutarate + val L c L-Valine ⇌ 3mob c 3-Methyl-2-oxobutanoate + glu L c L-Glutamate  (cytosol)
   Genes: NP_216726

429. 3mob c+coa c+nad c→co2 c+nadh c+ibcoa c (OIVD2__cytop), EC 1.2.1.25
   3mob c 3-Methyl-2-oxobutanoate + nad c Nicotinamide adenine dinucleotide + coa c Coenzyme A → nadh c Nicotinamide adenine dinucleotide - reduced + ibcoa c Isobutyryl-CoA + co2 c CO2 CO2  (cytosol)

430. h c+nadh c+tddec2eACP c→ddcaACP c+nad c (EAR120x__cytop)
   h c H+ + nadh c Nicotinamide adenine dinucleotide - reduced + tddec2eACP c Trans-Dodec-2-enoyl-[acyl-carrier protein] → nad c Nicotinamide adenine dinucleotide + ddcaACP c Dodecanoyl-ACP (n-C12:0ACP)  (cytosol)
   Genes: NP_215283 or NP_216000

431. coa c+nad c+pyr c→accoa c+co2 c+nadh c (PDH__cytop), EC 1.2.4.1, 1.2.1.51, 1.8.1.4, 2.3.1.12
   nad c Nicotinamide adenine dinucleotide + pyr c Pyruvate + coa c Coenzyme A → accoa c Acetyl-CoA + nadh c Nicotinamide adenine dinucleotide - reduced + co2 c CO2 CO2  (cytosol)
   Genes: NP_217229 and NP_217820 and YP_177756 and NP_216731 and NP_216757 and YP_177910 and NP_214976

432. accoa c+atp c+hco3 c→adp c+h c+malcoa c+pi c (ACCOAC__cytop), EC 6.4.1.2
   accoa c Acetyl-CoA + atp c ATP C10H12N5O13P3 + hco3 c Bicarbonate → pi c Phosphate + adp c ADP C10H12N5O10P2 + h c H+ + malcoa c Malonyl CoA C24H33N7O19P3S  (cytosol)

433. atp c+r5p c⇌amp c+h c+prpp c (PRPPS__cytop), EC 2.7.6.1
   r5p c Alpha-D-Ribose 5-phosphate + atp c ATP C10H12N5O13P3 ⇌ amp c AMP C10H12N5O7P + h c H+ + prpp c 5-Phospho-alpha-D-ribose 1-diphosphate  (cytosol)
   Genes: NP_215533

434. 4.0h c+iscu 2fe2s c→2fe2s c+iscu c (I2FE2ST__cytop)
   4 h c H+ + iscu 2fe2s c IscU with bound [2Fe-2S] cluster → 2fe2s c [2Fe-2S] iron-sulfur cluster + iscu c IscU scaffold protein  (cytosol)

435. 2fe1s c+iscssh c+iscu c→4.0h c+iscs c+iscu 2fe2s c (I2FE2SR__cytop)
   iscssh c IscS with bound sulfur + 2fe1s c [2Fe-1S] desulfurated iron-sulfur cluster + iscu c IscU scaffold protein → iscs c IscS sulfur acceptor protein + 4 h c H+ + iscu 2fe2s c IscU with bound [2Fe-2S] cluster  (cytosol)

436. dcyt c+h c+h2o c→duri c+nh4 c (DCYTD__cytop), EC 3.5.4.5
   h c H+ + dcyt c Deoxycytidine + h2o c H2O H2O → duri c Deoxyuridine + nh4 c Ammonium  (cytosol)
   Genes: NP_217832

437. h c+nadph c+t3c5ddeceACP c→cddec5eACP c+nadp c (EAR121y__cytop), EC 1.3.1.10
   h c H+ + nadph c Nicotinamide adenine dinucleotide phosphate - reduced + t3c5ddeceACP c Trans-3-cis-5-dodecenoyl-[acyl-carrier protein] → nadp c Nicotinamide adenine dinucleotide phosphate + cddec5eACP c Cis-dodec-5-enoyl-[acyl-carrier protein] (n-C12:1)  (cytosol)
   Genes: NP_215283 or NP_216000

438. h c+nadh c+2beacp c→nad c+butacp c (BTMAT1__cytop)
   h c H+ + nadh c Nicotinamide adenine dinucleotide - reduced + 2beacp c But 2 enoyl acyl carrier protein → nad c Nicotinamide adenine dinucleotide + butacp c Butyryl acyl carrier protein  (cytosol)
   Genes: NP_216000

439. h c+butacp c+malacp c→co2 c+3oxhacp c+acp c (MCMAT2__cytop)
   h c H+ + butacp c Butyryl acyl carrier protein + malacp_c_Malonyl acyl carrier protein → 3oxhacp c 3 Oxohexanoyl acyl carrier protein + co2 c CO2 CO2 + acp c Acyl carrier Protein  (cytosol)
   Genes: NP_216761 or NP_216762 or NP_216898

440. nad c+3hmp c→h c+nadh c+2mop c (HIBD__cytop)
   3hmp c 3-Hydroxy-2-methylpropanoate + nad c Nicotinamide adenine dinucleotide → h c H+ + nadh c Nicotinamide adenine dinucleotide - reduced + 2mop c 2-Methyl-3-oxopropanoate  (cytosol)
   Genes: NP_215265 or NP_215284

441. dctp c+h c+h2o c→dutp c+nh4 c (DCTPD__cytop), EC 3.5.4.13
   h c H+ + dctp c DCTP C9H12N3O13P3 + h2o c H2O H2O → dutp c DUTP C9H11N2O14P3 + nh4 c Ammonium  (cytosol)
   Genes: NP_214835

442. atp c+dudp c⇌adp c+dutp c (NDPK6__cytop), EC 2.7.4.6
   dudp c DUDP C9H11N2O11P2 + atp c ATP C10H12N5O13P3 ⇌ adp c ADP C10H12N5O10P2 + dutp c DUTP C9H11N2O14P3  (cytosol)
   Genes: NP_216961

443. dutp c+h2o c→dump c+h c+ppi c (DUTPDP__cytop), EC 3.6.1.9, 3.6.1.23
   dutp c DUTP C9H11N2O14P3 + h2o c H2O H2O → h c H+ + dump c DUMP C9H11N2O8P + ppi c Diphosphate  (cytosol)
   Genes: NP_217213

444. atp c+dump c⇌adp c+dudp c (URIDK2r__cytop), EC 2.7.4.4, 2.7.4.9, 2.7.4.13
   dump c DUMP C9H11N2O8P + atp c ATP C10H12N5O13P3 ⇌ adp c ADP C10H12N5O10P2 + dudp c DUDP C9H11N2O11P2  (cytosol)
   Genes: NP_217399

445. asp L c+h c→ala B c+co2 c (ASP1DC__cytop), EC 4.1.1.15, 4.1.1.11
   h c H+ + asp L c L-Aspartate → ala B c Beta-Alanine + co2 c CO2 CO2  (cytosol)
   Genes: NP_218118

446. h c+nadph c+thex2eACP c→hexACP c+nadp c (EAR60y__cytop), EC 2.3.1.86
   h c H+ + nadph c Nicotinamide adenine dinucleotide phosphate - reduced + thex2eACP c Trans-Hex-2-enoyl-[acyl-carrier protein] → nadp c Nicotinamide adenine dinucleotide phosphate + hexACP c Hexanoyl-ACP (n-C6:0ACP)  (cytosol)
   Genes: NP_215283 or NP_216000

447. h c+hexACP c+malACP c→3ooctACP c+ACP c+co2 c (3OAS80__cytop), EC 2.3.1.86
   h c H+ + malACP c Malonyl-[acyl-carrier protein] + hexACP c Hexanoyl-ACP (n-C6:0ACP) → co2 c CO2 CO2 + ACP c Acyl carrier protein + 3ooctACP c 3-Oxooctanoyl-[acyl-carrier protein]  (cytosol)
   Genes: NP_216761 or NP_216762

448. 3ocddec5eACP c+h c+nadph c→3hcddec5eACP c+nadp c (3OAR121__cytop), EC 1.1.1.100
   h c H+ + nadph c Nicotinamide adenine dinucleotide phosphate - reduced + 3ocddec5eACP c 3-oxo-cis-dodec-5-enoyl-[acyl-carrier protein] → nadp c Nicotinamide adenine dinucleotide phosphate + 3hcddec5eACP c (R)-3-hydroxy-cis-dodec-5-enoyl-[acyl-carrier protein]  (cytosol)
   Genes: NP_215279 or NP_217373 or NP_215999 or NP_215442 or NP_218047 or NP_215201 or YP_177905 or NP_215283 or NP_216230 or NP_215660 or NP_215866 or NP_216457 or NP_216444 or NP_218065 or NP_218076 or NP_218066 or NP_214662 or NP_217266 or NP_216518

449. h c+nadh c+o2 c+pppn c→cechddd c+nad c (PPPNDO__cytop), EC 1.14.12.19
   h c H+ + nadh c Nicotinamide adenine dinucleotide - reduced + pppn c Phenylpropanoate + o2 c O2 O2 → nad c Nicotinamide adenine dinucleotide + cechddd c Cis-3-(3-carboxyethyl)-3,5-cyclohexadiene-1,2-diol  (cytosol)

450. h2o c+nad c→amp c+2.0h c+nmn c (NADDP__cytop), EC 3.6.1.9, 3.6.1.22
   nad c Nicotinamide adenine dinucleotide + h2o c H2O H2O → amp c AMP C10H12N5O7P + nmn c NMN C11H14N2O8P + 2 h c H+  (cytosol)
   Genes: NP_217530

451. 26dap M c+h c→co2 c+lys L c (DAPDC__cytop), EC 4.1.1.20
   h c H+ + 26dap M c Meso-2,6-Diaminoheptanedioate → co2 c CO2 CO2 + lys L c L-Lysine  (cytosol)
   Genes: NP_215809

452. atp c+lys L c+trnalys c→amp c+lystrna c+ppi c (LYSTRS__cytop), EC 6.1.1.6
   trnalys c TRNA(Lys) + lys L c L-Lysine + atp c ATP C10H12N5O13P3 → amp c AMP C10H12N5O7P + ppi c Diphosphate + lystrna c L-Lysine-tRNA (Lys)  (cytosol)
   Genes: NP_218115

453. lystrna c+0.01pg LLA c→trnalys c+0.01lyspg LLA c (LPGS_LLA__cytop)
   lystrna c L-Lysine-tRNA (Lys) + 0.01 pg LLA c Phospatidylglycerol Lactis specific → trnalys c TRNA(Lys) + 0.01 lyspg LLA c 1 lysyl phosphatidyl glycerol lactis specific  (cytosol)

454. atp c+lys L c+uamag c→adp c+2.0h c+pi c+uAgl c (UAAGLS1_1__cytop)
   lys L c L-Lysine + atp c ATP C10H12N5O13P3 + uamag c UDP-N-acetylmuramoyl-L-alanyl-D-glutamate → pi c Phosphate + adp c ADP C10H12N5O10P2 + 2 h c H+ + uAgl c UDP-N-acetylmuramoyl-L-alanyl-D-glutamyl-L-lysine  (cytosol)
   Genes: NP_218229

455. akg c+gln L c+h c+nadph c→2.0glu L c+nadp c (GLUSy__cytop), EC 1.4.1.13
   akg c 2-Oxoglutarate + h c H+ + nadph c Nicotinamide adenine dinucleotide phosphate - reduced + gln L c L-Glutamine → 2 glu L c L-Glutamate + nadp c Nicotinamide adenine dinucleotide phosphate  (cytosol)
   Genes: NP_218375 and NP_218376

456. akg c+phe L c⇌glu L c+phpyr c (PHETA1_copy1__cytop), EC 2.6.1.57, 2.6.1.5, 2.6.1.1, 2.6.1.9
   akg c 2-Oxoglutarate + phe L c L-Phenylalanine ⇌ phpyr c Phenylpyruvate + glu L c L-Glutamate  (cytosol)
   Genes: NP_218082 or NP_214851 or NP_216810 or NP_214589 or NP_215373 or NP_218289 or NP_215694

457. akg c+4hglu c⇌glu L c+4h2oxg c (ASPTA2__cytop)
   akg c 2-Oxoglutarate + 4hglu c 4-Hydroxy-L-glutamate ⇌ glu L c L-Glutamate + 4h2oxg c D 4 Hydroxy 2 oxoglutarate  (cytosol)
   Genes: NP_218082 or NP_214851 or NP_216810 or NP_214589 or NP_215373 or NP_218289 or NP_215694

458. atp c+dhpt c+glu L c→adp c+dhf c+h c+pi c (DHFS__cytop), EC 6.3.2.17, 6.3.2.12
   dhpt c Dihydropteroate + glu L c L-Glutamate + atp c ATP C10H12N5O13P3 → pi c Phosphate + adp c ADP C10H12N5O10P2 + h c H+ + dhf c 7,8-Dihydrofolate  (cytosol)
   Genes: NP_216963

459. btnso c+h c+nadph c→btn c+h2o c+nadp c (BSORy__cytop)
   h c H+ + nadph c Nicotinamide adenine dinucleotide phosphate - reduced + btnso c D-biotin d-sulfoxide → btn c Biotin + nadp c Nicotinamide adenine dinucleotide phosphate + h2o c H2O H2O  (cytosol)
   Genes: NP_215958

460. h c+hpyr c+nadh c→glyc R c+nad c (HPYRRx__cytop), EC 1.1.1.81, 1.1.1.29, 1.1.1.26
   h c H+ + nadh c Nicotinamide adenine dinucleotide - reduced + hpyr c Hydroxypyruvate → glyc R c (R)-Glycerate + nad c Nicotinamide adenine dinucleotide  (cytosol)
   Genes: NP_215242

461. 4mop c+coa c+nad c→co2 c+nadh c+ivcoa c (OIVD1r__cytop), EC 1.2.1.25
   nad c Nicotinamide adenine dinucleotide + 4mop c 4-Methyl-2-oxopentanoate + coa c Coenzyme A → nadh c Nicotinamide adenine dinucleotide - reduced + co2 c CO2 CO2 + ivcoa c Isovaleryl-CoA  (cytosol)

462. 25dkglcn c+h c+nadh c→5dglcn c+nad c (DKGLCNR2x__cytop)
   25dkglcn c 2,5-diketo-D-gluconate + h c H+ + nadh c Nicotinamide adenine dinucleotide - reduced → 5dglcn c 5-Dehydro-D-gluconate + nad c Nicotinamide adenine dinucleotide  (cytosol)
   Genes: NP_215242

463. h2o c+hxan c+nad c→h c+nadh c+xan c (HXAND__cytop), EC 1.17.1.4
   nad c Nicotinamide adenine dinucleotide + h2o c H2O H2O + hxan c Hypoxanthine → h c H+ + nadh c Nicotinamide adenine dinucleotide - reduced + xan c Xanthine  (cytosol)
   Genes: NP_214889 and NP_214887 and NP_214888

464. dhna c+h c+octdp c→2dmmql8 c+co2 c+ppi c (DHNAOT4__cytop), EC 2.5.1.74
   h c H+ + dhna c 1,4-Dihydroxy-2-naphthoate + octdp c All-trans-Octaprenyl diphosphate → co2 c CO2 CO2 + 2dmmql8 c 2-Demethylmenaquinol 8 + ppi c Diphosphate  (cytosol)
   Genes: NP_215048

465. 4.0h c+sufbcd 2fe2s c→2fe2s c+sufbcd c (S2FE2ST__cytop)
   4 h c H+ + sufbcd 2fe2s c SufBCD with bound [2Fe-2S] cluster → 2fe2s c [2Fe-2S] iron-sulfur cluster + sufbcd c SufBCD scaffold complex  (cytosol)

466. h c+oxalcoa c→co2 c+forcoa c (OXCDC__cytop), EC 4.1.1.8
   h c H+ + oxalcoa c Oxalyl-CoA → co2 c CO2 CO2 + forcoa c Formyl-CoA(4-)  (cytosol)
   Genes: NP_214632 or NP_216336 or YP_177917 or NP_217987

467. forcoa c+oxa c⇌for c+oxalcoa c (FORCT__cytop), EC 2.8.3.16
   oxa c Oxalate + forcoa c Formyl-CoA(4-) ⇌ for c Formate + oxalcoa c Oxalyl-CoA  (cytosol)
   Genes: NP_217789

468. 2dhguln c+h c+nadph c→glcn c+nadp c (2DGULRGy__cytop)
   h c H+ + nadph c Nicotinamide adenine dinucleotide phosphate - reduced + 2dhguln c 2-Dehydro-L-gulonate → glcn c D-Gluconate + nadp c Nicotinamide adenine dinucleotide phosphate  (cytosol)
   Genes: NP_215242

469. h c+nadph c+t3c9palmeACP c→hdeACP c+nadp c (EAR161y__cytop), EC 1.3.1.10
   h c H+ + nadph c Nicotinamide adenine dinucleotide phosphate - reduced + t3c9palmeACP c Trans-3-cis-9-palmitoleoyl-[acyl-carrier protein] → hdeACP c Cis-hexadec-9-enoyl-[acyl-carrier protein] (n-C16:1) + nadp c Nicotinamide adenine dinucleotide phosphate  (cytosol)
   Genes: NP_215283 or NP_216000

470. glyald c+h c+nadh c⇌glyc c+nad c (ALCD19__cytop), EC 1.1.1.72, 1.1.1.21
   h c H+ + nadh c Nicotinamide adenine dinucleotide - reduced + glyald c D-Glyceraldehyde ⇌ glyc c Glycerol + nad c Nicotinamide adenine dinucleotide  (cytosol)
   Genes: NP_216411 or YP_177754 or NP_216775 or NP_217602

471. atp c+glyc c→adp c+glyc3p c+h c (GLYK__cytop), EC 2.7.1.30
   glyc c Glycerol + atp c ATP C10H12N5O13P3 → adp c ADP C10H12N5O10P2 + h c H+ + glyc3p c Glycerol 3-phosphate  (cytosol)
   Genes: NP_218213

472. glyc3p c+h2o c→glyc c+pi c (G3PT__cytop), EC 3.1.3.2, 3.1.3.21
   glyc3p c Glycerol 3-phosphate + h2o c H2O H2O → pi c Phosphate + glyc c Glycerol  (cytosol)
   Genes: NP_218330

473. pep c+skm5p c⇌3psme c+pi c (PSCVT__cytop), EC 2.5.1.19
   skm5p c Shikimate 5-phosphate + pep c Phosphoenolpyruvate ⇌ pi c Phosphate + 3psme c 5-O-(1-Carboxyvinyl)-3-phosphoshikimate  (cytosol)
   Genes: NP_217744

474. 3psme c→chor c+pi c (CHORS__cytop), EC 4.2.3.5
   3psme c 5-O-(1-Carboxyvinyl)-3-phosphoshikimate → pi c Phosphate + chor c Chorismate  (cytosol)
   Genes: NP_217056

475. chor c+gln L c→4adcho c+glu L c (ADCS__cytop), EC 2.6.1.85
   chor c Chorismate + gln L c L-Glutamine → 4adcho c 4-amino-4-deoxychorismate + glu L c L-Glutamate  (cytosol)
   Genes: YP_177615 and NP_216125

476. 4adcho c→4abz c+h c+pyr c (ADCL__cytop), EC 4.1.3.38
   4adcho c 4-amino-4-deoxychorismate → h c H+ + 4abz c 4-Aminobenzoate + pyr c Pyruvate  (cytosol)

477. 4abz c+6hmhptpp c→dhpt c+ppi c (DHPS2__cytop), EC 2.5.1.15
   6hmhptpp c 6-hydroxymethyl-dihydropterin pyrophosphate + 4abz c 4-Aminobenzoate → dhpt c Dihydropteroate + ppi c Diphosphate  (cytosol)
   Genes: NP_215723 or YP_177997

478. h c+mmcoa S c→co2 c+ppcoa c (MMCD__cytop), EC 4.1.1.41, 4.1.1.9
   h c H+ + mmcoa S c (S)-Methylmalonyl-CoA → co2 c CO2 CO2 + ppcoa c Propanoyl-CoA  (cytosol)
   Genes: NP_215420 or NP_215586 or NP_215062 or NP_215486 or NP_218033 or NP_214736 or NP_218291

479. cdec3eACP c+h c+malACP c→3ocddec5eACP c+ACP c+co2 c (3OAS121__cytop), EC 2.3.1.41
   h c H+ + malACP c Malonyl-[acyl-carrier protein] + cdec3eACP c Cis-dec-3-enoyl-[acyl-carrier protein] (n-C10:1) → co2 c CO2 CO2 + ACP c Acyl carrier protein + 3ocddec5eACP c 3-oxo-cis-dodec-5-enoyl-[acyl-carrier protein]  (cytosol)
   Genes: NP_216761

480. 2dhguln c+h c+nadph c→idon L c+nadp c (2DGULRy__cytop)
   h c H+ + nadph c Nicotinamide adenine dinucleotide phosphate - reduced + 2dhguln c 2-Dehydro-L-gulonate → nadp c Nicotinamide adenine dinucleotide phosphate + idon L c L-Idonate  (cytosol)
   Genes: NP_215242

481. h c+nadh c+2theacp c→nad c+hexacp c (HEMAT2__cytop)
   h c H+ + nadh c Nicotinamide adenine dinucleotide - reduced + 2theacp c Trans Hex 2 enoyl acp → hexacp c Hexanoyl acyl carrier protein + nad c Nicotinamide adenine dinucleotide  (cytosol)
   Genes: NP_216000

482. 3.0h2o c+2.0nad c+dkmpp c→for c+4.0h c+2.0nadh c+pi c+2kmb c (DKMPPD3__cytop)
   dkmpp c 2,3-diketo-5-methylthio-1-phosphopentane + 2 nad c Nicotinamide adenine dinucleotide + 3 h2o c H2O H2O → pi c Phosphate + for c Formate + 4 h c H+ + 2 nadh c Nicotinamide adenine dinucleotide - reduced + 2kmb c 2-keto-4-methylthiobutyrate  (cytosol)

483. h c+nadh c+pacald c⇌nad c+pea c (AALDH__cytop)
   h c H+ + nadh c Nicotinamide adenine dinucleotide - reduced + pacald c Phenylacetaldehyde ⇌ pea c Phenylethyl alcohol + nad c Nicotinamide adenine dinucleotide  (cytosol)
   Genes: YP_177754 or NP_216775 or NP_217561 or YP_177699 or NP_216378 or NP_217602

484. mal L c+nad c→co2 c+nadh c+pyr c (ME1__cytop), EC 1.1.1.38, 1.1.1.39
   nad c Nicotinamide adenine dinucleotide + mal L c L-Malate → nadh c Nicotinamide adenine dinucleotide - reduced + co2 c CO2 CO2 + pyr c Pyruvate  (cytosol)
   Genes: NP_216848

485. cinnm c+h c+nadh c+o2 c→cenchddd c+nad c (CINNDO__cytop), EC 1.14.12.19
   h c H+ + nadh c Nicotinamide adenine dinucleotide - reduced + cinnm c Trans-Cinnamate + o2 c O2 O2 → cenchddd c Cis-3-(3-carboxyethenyl)-3,5-cyclohexadiene-1,2-diol + nad c Nicotinamide adenine dinucleotide  (cytosol)

486. h2o c+lald L c+nad c→2.0h c+lac L c+nadh c (LCADi__cytop), EC 1.2.1.22
   nad c Nicotinamide adenine dinucleotide + lald L c L-Lactaldehyde + h2o c H2O H2O → 2 h c H+ + nadh c Nicotinamide adenine dinucleotide - reduced + lac L c L-Lactate  (cytosol)
   Genes: NP_215267 or YP_177953 or NP_214972 or NP_215703 or NP_214737 or NP_215282 or NP_214748 or NP_216247 or NP_217374

487. dad 2 c+h c+h2o c→din c+nh4 c (DADA__cytop), EC 3.5.4.4
   h c H+ + dad 2 c Deoxyadenosine + h2o c H2O H2O → din c Deoxyinosine + nh4 c Ammonium  (cytosol)
   Genes: NP_217830

488. h c+nadph c+tpalm2eACP c→nadp c+palmACP c (EAR160y__cytop), EC 1.3.1.10
   h c H+ + nadph c Nicotinamide adenine dinucleotide phosphate - reduced + tpalm2eACP c Trans-Hexadec-2-enoyl-[acyl-carrier protein] → nadp c Nicotinamide adenine dinucleotide phosphate + palmACP c Palmitoyl-ACP (n-C16:0ACP)  (cytosol)
   Genes: NP_215283 or NP_216000

489. h c+malACP c+palmACP c→3ooctdACP c+ACP c+co2 c (3OAS180__cytop), EC 2.3.1.41
   h c H+ + malACP c Malonyl-[acyl-carrier protein] + palmACP c Palmitoyl-ACP (n-C16:0ACP) → 3ooctdACP c 3-Oxooctadecanoyl-[acyl-carrier protein] + co2 c CO2 CO2 + ACP c Acyl carrier protein  (cytosol)
   Genes: NP_216761 or NP_216762

490. h c+nadh c+thex2eACP c→hexACP c+nad c (EAR60x__cytop)
   h c H+ + nadh c Nicotinamide adenine dinucleotide - reduced + thex2eACP c Trans-Hex-2-enoyl-[acyl-carrier protein] → nad c Nicotinamide adenine dinucleotide + hexACP c Hexanoyl-ACP (n-C6:0ACP)  (cytosol)
   Genes: NP_215283 or NP_216000

491. h2o c+histd c+2.0nad c→3.0h c+his L c+2.0nadh c (HISTD__cytop), EC 1.1.1.23
   histd c L-Histidinol + 2 nad c Nicotinamide adenine dinucleotide + h2o c H2O H2O → 3 h c H+ + 2 nadh c Nicotinamide adenine dinucleotide - reduced + his L c L-Histidine  (cytosol)
   Genes: NP_216115

492. h c+h2o c+al26da c→26dap LL c+ac c (ADPDS__cytop)
   h c H+ + al26da c N6 Acetyl LL 2 6 diaminoheptanedioate + h2o c H2O H2O → ac c Acetate + 26dap LL c LL-2,6-Diaminoheptanedioate  (cytosol)
   Genes: YP_177955 or YP_177956

493. 26dap LL c⇌26dap M c (DAPE__cytop), EC 5.1.1.7
   26dap LL c LL-2,6-Diaminoheptanedioate ⇌ 26dap M c Meso-2,6-Diaminoheptanedioate  (cytosol)

494. 26dap M c+atp c+uamag c→adp c+h c+pi c+ugmd c (UAAGDS__cytop), EC 6.3.2.13
   26dap M c Meso-2,6-Diaminoheptanedioate + atp c ATP C10H12N5O13P3 + uamag c UDP-N-acetylmuramoyl-L-alanyl-D-glutamate → pi c Phosphate + adp c ADP C10H12N5O10P2 + h c H+ + ugmd c UDP-N-acetylmuramoyl-L-alanyl-D-gamma-glutamyl-meso-2,6-diaminopimelate  (cytosol)
   Genes: NP_216674

495. 25dkglcn c+h c+nadph c→5dglcn c+nadp c (DKGLCNR2y__cytop), EC 1.1.1.215
   25dkglcn c 2,5-diketo-D-gluconate + h c H+ + nadph c Nicotinamide adenine dinucleotide phosphate - reduced → 5dglcn c 5-Dehydro-D-gluconate + nadp c Nicotinamide adenine dinucleotide phosphate  (cytosol)
   Genes: NP_215242

496. epmeACP c+h c+nadph c→nadp c+pmeACP c (EPMEACPR__cytop), EC 1.3.1.10
   h c H+ + nadph c Nicotinamide adenine dinucleotide phosphate - reduced + epmeACP c Enoylpimeloyl-[acyl-carrier protein] methyl ester → pmeACP c Pimeloyl-[acyl-carrier protein] methyl ester + nadp c Nicotinamide adenine dinucleotide phosphate  (cytosol)
   Genes: NP_215283 or NP_216000

497. h c+nadh c+2tddacp c→nad c+ddeacp c (DDMAT5__cytop)
   h c H+ + nadh c Nicotinamide adenine dinucleotide - reduced + 2tddacp c Trans Dodec 2 enoyl acyl carrier protein → nad c Nicotinamide adenine dinucleotide + ddeacp c Dodecanoyl acyl carrier protein  (cytosol)
   Genes: NP_216000

498. 23ddhb c+nad c⇌23dhb c+h c+nadh c (DHBD__cytop), EC 1.3.1.28
   nad c Nicotinamide adenine dinucleotide + 23ddhb c 2,3-Dihydro-2,3-dihydroxybenzoate ⇌ h c H+ + nadh c Nicotinamide adenine dinucleotide - reduced + 23dhb c 2,3-Dihydroxybenzoate  (cytosol)
   Genes: NP_215866 or NP_216457 or NP_217373 or NP_215999 or NP_216444 or NP_215442 or NP_215201 or NP_218076 or NP_218066 or NP_215283 or NP_217266 or NP_216518

499. accoa c+h c+malACP c→actACP c+co2 c+coa c (KAS15__cytop), EC 2.3.1.180
   accoa c Acetyl-CoA + h c H+ + malACP c Malonyl-[acyl-carrier protein] → actACP c Acetoacetyl-ACP + co2 c CO2 CO2 + coa c Coenzyme A  (cytosol)
   Genes: NP_215047

500. atp c+coa c+ppa c→adp c+pi c+ppcoa c (ACCOAL__cytop), EC 6.2.1.13
   ppa c Propionate (n-C3:0) + atp c ATP C10H12N5O13P3 + coa c Coenzyme A → pi c Phosphate + adp c ADP C10H12N5O10P2 + ppcoa c Propanoyl-CoA  (cytosol)
   Genes: NP_214680 or NP_218184 or NP_214784

501. atp c+coa c+sucbz c→amp c+ppi c+sbzcoa c (SUCBZL__cytop), EC 6.2.1.26
   sucbz c O-Succinylbenzoate + atp c ATP C10H12N5O13P3 + coa c Coenzyme A → amp c AMP C10H12N5O7P + sbzcoa c O-Succinylbenzoyl-CoA + ppi c Diphosphate  (cytosol)
   Genes: NP_214633 or NP_215574 or NP_214728 or NP_218078 or NP_214680 or NP_214613 or NP_215943 or NP_217605

502. sbzcoa c→coa c+dhna c (NPHS__cytop), EC 4.1.3.36
   sbzcoa c O-Succinylbenzoyl-CoA → dhna c 1,4-Dihydroxy-2-naphthoate + coa c Coenzyme A  (cytosol)
   Genes: NP_214970 or NP_215988 or NP_215420 or NP_215586 or NP_215658 or NP_215062 or NP_215486 or NP_215657 or NP_218033 or NP_214736 or NP_218291 or NP_217195

503. accoa c+hxcoa c⇌3oocoa c+coa c (ACACT3r__cytop), EC 2.3.1.9
   accoa c Acetyl-CoA + hxcoa c Hexanoyl-CoA (n-C6:0CoA) ⇌ 3oocoa c 3-Oxooctanoyl-CoA + coa c Coenzyme A  (cytosol)
   Genes: NP_218073 or NP_218063 or NP_215374 or NP_215839 or NP_214757 or NP_215590

504. akg c+coa c+nad c→co2 c+nadh c+succoa c (AKGDH__cytop), EC 2.3.1.61, 1.2.4.2, 1.2.1.52, 1.8.1.4
   akg c 2-Oxoglutarate + nad c Nicotinamide adenine dinucleotide + coa c Coenzyme A → nadh c Nicotinamide adenine dinucleotide - reduced + co2 c CO2 CO2 + succoa c Succinyl-CoA  (cytosol)

505. nad c+sbt6p c⇌f6p c+h c+nadh c (SBTPD__cytop), EC 1.1.1.140
   nad c Nicotinamide adenine dinucleotide + sbt6p c D-Sorbitol 6-phosphate ⇌ h c H+ + nadh c Nicotinamide adenine dinucleotide - reduced + f6p c D-Fructose 6-phosphate  (cytosol)
   Genes: NP_215866 or NP_216457 or NP_217373 or NP_215999 or NP_216444 or NP_215442 or NP_218047 or NP_218065 or NP_218076 or NP_215283 or NP_217266 or NP_216518

506. atp c+f6p c→adp c+fdp c+h c (PFK__cytop), EC 2.7.1.11
   atp c ATP C10H12N5O13P3 + f6p c D-Fructose 6-phosphate → adp c ADP C10H12N5O10P2 + h c H+ + fdp c D-Fructose 1,6-bisphosphate  (cytosol)
   Genes: NP_217526 or NP_216545

507. fdp c+h2o c→f6p c+pi c (FBP__cytop), EC 3.1.3.11
   fdp c D-Fructose 1,6-bisphosphate + h2o c H2O H2O → pi c Phosphate + f6p c D-Fructose 6-phosphate  (cytosol)
   Genes: NP_215615

508. f6p c+h2o c→fru c+pi c (F6PP__cytop)
   f6p c D-Fructose 6-phosphate + h2o c H2O H2O → pi c Phosphate + fru c D-Fructose  (cytosol)
   Genes: NP_218330

509. man6p c⇌f6p c (MAN6PI__cytop), EC 5.3.1.8
   man6p c D-Mannose 6-phosphate ⇌ f6p c D-Fructose 6-phosphate  (cytosol)
   Genes: NP_217772

510. e4p c+xu5p D c⇌f6p c+g3p c (TKT2__cytop), EC 2.2.1.1
   xu5p D c D-Xylulose 5-phosphate + e4p c D-Erythrose 4-phosphate ⇌ g3p c Glyceraldehyde 3-phosphate + f6p c D-Fructose 6-phosphate  (cytosol)
   Genes: NP_215965

511. tagdp D c⇌dhap c+g3p c (TGBPA__cytop), EC 4.1.2.40
   tagdp D c D-Tagatose 1,6-biphosphate ⇌ g3p c Glyceraldehyde 3-phosphate + dhap c Dihydroxyacetone phosphate  (cytosol)

512. dhap c+iasp c→2.0h2o c+pi c+quln c (QULNS__cytop), EC 2.5.1.72
   iasp c Iminoaspartate + dhap c Dihydroxyacetone phosphate → pi c Phosphate + 2 h2o c H2O H2O + quln c Quinolinate  (cytosol)
   Genes: NP_216110

513. dhap c⇌g3p c (TPI__cytop), EC 5.3.1.1
   dhap c Dihydroxyacetone phosphate ⇌ g3p c Glyceraldehyde 3-phosphate  (cytosol)
   Genes: NP_215954

514. fdp c⇌dhap c+g3p c (FBA__cytop), EC 4.1.2.13
   fdp c D-Fructose 1,6-bisphosphate ⇌ g3p c Glyceraldehyde 3-phosphate + dhap c Dihydroxyacetone phosphate  (cytosol)
   Genes: NP_214877

515. 2dh3dgal6p c⇌g3p c+pyr c (DDPGALA__cytop), EC 4.1.2.55, 4.1.2.21
   2dh3dgal6p c 2-Dehydro-3-deoxy-D-galactonate 6-phosphate ⇌ g3p c Glyceraldehyde 3-phosphate + pyr c Pyruvate  (cytosol)

516. h c+mthgxl c+nadph c→lald L c+nadp c (LALDO3__cytop), EC 1.1.1.283, 1.2.1.49
   mthgxl c Methylglyoxal + h c H+ + nadph c Nicotinamide adenine dinucleotide phosphate - reduced → nadp c Nicotinamide adenine dinucleotide phosphate + lald L c L-Lactaldehyde  (cytosol)

517. h c+mqn8 c+nadh c→mql8 c+nad c (NADH10__cytop)
   h c H+ + nadh c Nicotinamide adenine dinucleotide - reduced + mqn8 c Menaquinone 8 → mql8 c Menaquinol 8 + nad c Nicotinamide adenine dinucleotide  (cytosol)
   Genes: NP_214906 or NP_216370

518. h2o c+nad c+sucgsa c→2.0h c+nadh c+sucglu c (SGSAD__cytop), EC 1.2.1.71
   nad c Nicotinamide adenine dinucleotide + sucgsa c N2-Succinyl-L-glutamate 5-semialdehyde + h2o c H2O H2O → 2 h c H+ + nadh c Nicotinamide adenine dinucleotide - reduced + sucglu c N2-Succinyl-L-glutamate  (cytosol)
   Genes: NP_215267 or YP_177953 or NP_214972 or NP_214737 or NP_215282 or NP_216247 or NP_217374